Benzoxazinoid biosynthesis in Aminobacterium colombiense (strain DSM 12261 / ALA-1)
Subsystem of Path2Models BMID000000140727, a genome-scale metabolic model of Aminobacterium colombiense (strain DSM 12261 / ALA-1). It holds 1 reaction and 1 gene.
The model assigns no subsystems; reactions are grouped by the KEGG pathway of their KEGG reaction, so a group may be only a fragment of its pathway. Arrows are two-way because the pipeline did not curate directions.

1. (1S,2R)-1-C-(indol-3-yl)glycerol 3-phosphate D-glyceraldehyde-3-phosphate-lyase, EC 4.1.2.8, 4.2.1.20
   indole + D-glyceraldehyde 3-phosphate <=> (1S,2R)-1-C-(indol-3-yl)glycerol 3-phosphate(2-)  (intracellular)
   Genes: MetaCyc_GHQ0_544_MONOMER